Terpenoid backbone biosynthesis in Clostridium phytofermentans (strain ATCC 700394 / DSM 18823 / ISDg)
Subsystem of Path2Models BMID000000141295, a genome-scale metabolic model of Clostridium phytofermentans (strain ATCC 700394 / DSM 18823 / ISDg). It holds 16 reactions and 19 genes.
The model assigns no subsystems; reactions are grouped by the KEGG pathway of their KEGG reaction, so a group may be only a fragment of its pathway. Arrows are two-way because the pipeline did not curate directions.

1. 1-Deoxy-D-xylulose-5-phosphate pyruvate-lyase (carboxylating), EC 2.2.1.7
   H(+) + pyruvate + D-glyceraldehyde 3-phosphate ⇌ CO(2) + 1-deoxy-D-xylulose 5-phosphate(2-)  (intracellular)
   Genes: Cphy_2511 or MetaCyc_GHCL_2551_MONOMER

2. 1-Deoxy-D-xylulose-5-phosphate isomeroreductase, EC 1.1.1.267
   H(+) + NADPH + 1-deoxy-D-xylulose 5-phosphate(2-) ⇌ 2-C-methyl-D-erythritol 4-phosphate(2-) + NADP(+)  (intracellular)
   Genes: Cphy_2622 or MetaCyc_GHCL_2664_MONOMER

3. CTP: 2-C-Methyl-D-erythritol 4-phosphate cytidylyltransferase, EC 2.7.7.60
   H(+) + diphosphate(3-) + 4-CDP-2-C-methyl-D-erythritol(2-) ⇌ H(+) + 2-C-methyl-D-erythritol 4-phosphate(2-) + CTP(3-)  (intracellular)
   Genes: Cphy_0353 or MetaCyc_GHCL_374_MONOMER

4. dimethyallyl diphosphate:NADP+ oxidoreductase, EC 1.17.1.2
   Dimethylallyl diphosphate + H2O + NADP(+) ⇌ H(+) + NADPH + 1-hydroxy-2-methyl-2-(E)-butenyl 4-diphosphate  (intracellular)
   Genes: Cphy_2449 or MetaCyc_GHCL_2489_MONOMER

5. (E)-4-hydroxy-3-methylbut-2-en-1-yl-diphosphate:oxidized ferredoxin oxidoreductase (hydrating), EC 1.17.7.1
   H(+) + 2-C-methyl-D-erythritol 2,4-cyclic diphosphate(2-) + 2 reduced ferredoxin ⇌ 2 oxidized ferredoxin + H2O + 1-hydroxy-2-methyl-2-(E)-butenyl 4-diphosphate  (intracellular)
   Genes: Cphy_2620 or MetaCyc_GHCL_2662_MONOMER

6. R08210, EC 1.17.1.2
   Dimethylallyl diphosphate + H2O + NAD(+) ⇌ H(+) + NADH(2-) + 1-hydroxy-2-methyl-2-(E)-butenyl 4-diphosphate  (intracellular)
   Genes: Cphy_2449

7. isopentenyl-diphosphate:NAD(P)+ oxidoreductase, EC 1.17.1.2
   H2O + NADP(+) + Isopentenyl diphosphate ⇌ H(+) + NADPH + 1-hydroxy-2-methyl-2-(E)-butenyl 4-diphosphate  (intracellular)
   Genes: Cphy_2449 or MetaCyc_GHCL_2489_MONOMER

8. isopentenyl-diphosphate:NAD+ oxidoreductase, EC 1.17.1.2
   H2O + NAD(+) + Isopentenyl diphosphate ⇌ H(+) + NADH(2-) + 1-hydroxy-2-methyl-2-(E)-butenyl 4-diphosphate  (intracellular)
   Genes: Cphy_2449

9. ATP:4-(Cytidine 5'-diphospho)-2-C-methyl-D-erythritol 2-phosphotransferase, EC 2.7.1.148
   H(+) + 4-CDP-2-C-methyl-D-erythritol 2-phosphate + ADP ⇌ 4-CDP-2-C-methyl-D-erythritol(2-) + ATP  (intracellular)
   Genes: Cphy_3793 or MetaCyc_GHCL_3865_MONOMER

10. 2-Phospho-4-(cytidine 5'-diphospho)-2-C-methyl-D-erythritol CMP-lyase (cyclizing), EC 4.6.1.12
   4-CDP-2-C-methyl-D-erythritol 2-phosphate ⇌ 2-C-methyl-D-erythritol 2,4-cyclic diphosphate(2-) + CMP  (intracellular)
   Genes: Cphy_3326 or MetaCyc_GHCL_3384_MONOMER

11. Isopentenyl-diphosphate delta3-delta2-isomerase, EC 5.3.3.2
   Dimethylallyl diphosphate ⇌ Isopentenyl diphosphate  (intracellular)

12. GPPSYN-RXN, EC 2.5.1.1, 2.5.1.10, 2.5.1.29
   Dimethylallyl diphosphate + Isopentenyl diphosphate ⇌ Geranyl diphosphate + diphosphate(3-)  (intracellular)
   Genes: Cphy_2512

13. Geranyl-diphosphate:isopentenyl-diphosphate geranyltrans-transferase, EC 2.5.1.1, 2.5.1.10, 2.5.1.29
   Geranyl diphosphate + Isopentenyl diphosphate ⇌ diphosphate(3-) + Farnesyl diphosphate  (intracellular)
   Genes: Cphy_2512

14. (2E,6E)-farnesyl-diphosphate:isopentenyl-diphosphate cistransferase (adding 8 isopentenyl units), EC 2.5.1.31
   Farnesyl diphosphate + 8 Isopentenyl diphosphate ⇌ 8 diphosphate(3-) + Undecaprenyl diphosphate  (intracellular)
   Genes: Cphy_2624 or MetaCyc_GHCL_2666_MONOMER

15. trans,trans-Farnesyl-diphosphate:isopentenyl-diphosphate farnesyltranstransferase, EC 2.5.1.29
   Farnesyl diphosphate + Isopentenyl diphosphate ⇌ diphosphate(3-) + Geranylgeranyl diphosphate  (intracellular)
   Genes: Cphy_2512

16. (2E,6E)-farnesyl-diphosphate:isopentenyl-diphosphate farnesyltranstransferase (adding 4 isopentenyl units), EC 2.5.1.30
   Farnesyl diphosphate + 4 Isopentenyl diphosphate ⇌ 4 diphosphate(3-) + all-trans-Heptaprenyl diphosphate  (intracellular)
   Genes: Cphy_3701 or MetaCyc_GHCL_3771_MONOMER